AGORA2 Escherichia coli N1: N-glycan degradation
Organism: Escherichia coli N1
7 reactions and 6 genes.

reaction | equation | compartment | EC | gene rule | PMID
ANANBGANANT: CMP-N-acetylneuraminate:alpha-N-acetylneuraminyl-2,3-beta-D-galactoside alpha-2,8-N-acetylneuraminyltransferase | CMP-N-acetyl-beta-neuraminate(2-) + alpha-N-acetylneuraminosyl-(2->3)-beta-D-galactosyl-(1->4)-beta-D-glucosylceramide(1-) ⇌ CMP + GD3 + H+ | cytosol | - | ECN1_RS20220 | -
ANANGAANT: CMP-N-acetylneuraminate:alpha-N-acetylneuraminyl-2,3-beta-D-galactoside alpha-2,8-N-acetylneuraminyltransferase | alpha-N-Acetylneuraminyl-2,3-beta-D-galactosyl-R + CMP-N-acetyl-beta-neuraminate(2-) ⇌ alpha-N-Acetylneuraminyl-2,8-alpha-N-acetylneuraminyl-2,3-beta-D- galactosyl-R + CMP + H+ | cytosol | - | ECN1_RS20220 | -
ANH: Acylneuraminyl hydrolase | N-acetylneuraminate + GT1b ⇌ GQ1 + H2O | cytosol | - | WP_000871469.1 | -
ANMNLH: Acylneuraminyl hydrolase | N-acetylneuraminate + D-galactosyl-N-acylsphingosine + H+ ⇌ N-Acetylneuraminyl-Galactosylceramide + H2O | cytosol | - | WP_000871469.1 | -
BGALPPH: beta-L-galactose-1-phosphate phosphohydrolase | D-galactopyranose 1-phosphate + H2O ⇌ L-Galactose + phosphate | cytosol | - | WP_001299673.1 | -
GAGDGGCGH: D-Galactosyl-N-acetyl-D-galactosaminyl-(N-acetylneuraminyl)-D- galactosyl-D-glucosylceramide galactohydrolase | ganglioside GM1 + H2O ⇌ N-Acetyl-D-galactosaminyl-1,4-beta-N-acetylneuraminyl-2,3-alpha-D- galactosyl-1,4-beta-D-glucosylceramide + D-Galactose | cytosol | - | ECN1_RS20605 | -
GALGGT: UDP-alpha-D-galactose:D-galactosyl-(1->4)-beta-D-glucosyl-R 3-beta-galactosyltransferase | D-Galactosyl-1,4-beta-D-glucosyl-R + UDP-D-galactose(2-) ⇌ D-Galactosyl-1,3-beta-D-galactosyl-1,4-beta-D-glucosyl-R + H+ + UDP | cytosol | - | WP_000139679.1 or ECN1_RS21125 | -